Mevalonate Branch of Isoprenoid Biosynthesis in Streptococcus pyogenes M1 GAS
Subsystem of Streptococcus_pyogenes_M1_GAS_SEED_model (yw595/SEED), a genome-scale metabolic model of Streptococcus pyogenes M1 GAS. It holds 9 reactions and 8 genes.
The model file names no subsystems; reactions are grouped by the subsystem or pathway that their identifiers have in BiGG, VMH, KEGG or MetaCyc, so a group may be only a fragment of its pathway.

1. (S)-3-Hydroxy-3-methylglutaryl-CoA acetoacetyl-CoA-lyase (rxn01454), EC 2.3.3.10
   H2O + Acetyl-CoA + Acetoacetyl-CoA => CoA + H+ + HMG-CoA  (cytosol)
   Genes: peg.657

2. (R)-Mevalonate:NADP+ oxidoreductase (CoA acylating) (rxn01501), EC 1.1.1.34
   2 NADPH + 2 H+ + HMG-CoA => 2 NADP + CoA + Mevalonic acid  (cytosol)
   Genes: peg.656

3. ATP:(R)-mevalonate 5-phosphotransferase (rxn01607), EC 2.7.1.36
   ATP + Mevalonic acid <=> ADP + 5-phosphomevalonate  (cytosol)
   Genes: peg.1761

4. ATP:(R)-5-phosphomevalonate phosphotransferase (rxn02322), EC 2.7.4.2
   ATP + 5-phosphomevalonate <=> ADP + 5-diphosphomevalonate  (cytosol)
   Genes: peg.654

5. ATP:(R)-5-diphosphomevalonate carboxy-lyase (dehydrating) (rxn00829), EC 4.1.1.33
   ATP + 5-diphosphomevalonate => ADP + Phosphate + CO2 + Isopentenyldiphosphate  (cytosol)
   Genes: peg.653

6. Isopentenyl-diphosphate delta3-delta2-isomerase (rxn00830), EC 5.3.3.2
   Isopentenyldiphosphate <=> DMAPP  (cytosol)
   Genes: peg.655

7. di-trans,poly-cis-Decaprenyl-diphosphate:isopentenyl-diphosphate (rxn04308), EC 2.5.1.31
   7 Isopentenyldiphosphate + trans,trans,cis-Geranylgeranyl diphosphate => 7 PPi + Bactoprenyl diphosphate  (cytosol)
   Genes: peg.1514

8. Farnesyl diphosphate:Isopentenyl diphosphate farnesyl transferase (rxn03843), EC 2.5.1.-
   Isopentenyldiphosphate + Farnesyldiphosphate => PPi + trans,trans,cis-Geranylgeranyl diphosphate  (cytosol)
   Genes: peg.1514

9. ATP: 4-(Cytidine 5'-diphospho)-2-C-methyl-D-erythritol (rxn03908), EC 2.7.1.148
   ATP + 4--cytidine5-diphospho-2-C-methyl-D-erythritol <=> ADP + 2-phospho-4--cytidine5-diphospho-2-C-methyl-D-erythritol  (cytosol)
   Genes: peg.1699